# Metabolic pathways - Stenotrophomonas sp. ASS1 (part 1 of 7)
KEGG pathway stes01100
Organism: Stenotrophomonas sp. ASS1 (Prokaryotes > Bacteria > other Gammaproteobacteria > Stenotrophomonas)
The steps and any description are KEGG's general ones. This genome's genes are matched to them by orthology.
Class: Pathway map

## Fatty acid biosynthesis, elongation (module M00083, complete in this genome)
1. Acetyl-[acyl-carrier protein] + Malonyl-[acyl-carrier protein] <=> Acetoacetyl-[acp]. Acetyl-[acyl-carrier protein] + Malonyl-[acyl-carrier protein] <=> Acetoacetyl-[acp] + CO2 + Acyl-carrier protein (R04355, EC 2.3.1.179, 2.3.1.41). Catalysed by 3-oxoacyl-[acyl-carrier-protein] synthase I: MG068_02310, MG068_20280; 3-oxoacyl-[acyl-carrier-protein] synthase II: fabF (MG068_04455), MG068_20265.
2. Acetoacetyl-[acp] <=> (3R)-3-Hydroxybutanoyl-[acyl-carrier protein]. (3R)-3-Hydroxybutanoyl-[acyl-carrier protein] + NADP+ <=> Acetoacetyl-[acp] + NADPH + H+ (R04533, EC 1.1.1.100). Catalysed by 3-oxoacyl-[acyl-carrier protein] reductase: MG068_04445, MG068_09665, MG068_10905, MG068_11380, MG068_15840, MG068_19880, MG068_20270.
3. (3R)-3-Hydroxybutanoyl-[acyl-carrier protein] <=> But-2-enoyl-[acyl-carrier protein]. (3R)-3-Hydroxybutanoyl-[acyl-carrier protein] <=> But-2-enoyl-[acyl-carrier protein] + H2O (R04428, EC 4.2.1.59). Catalysed by 3-hydroxyacyl-[acyl-carrier protein] dehydratase / trans-2-decenoyl-[acyl-carrier protein] isomerase: MG068_02315; 3-hydroxyacyl-[acyl-carrier-protein] dehydratase: fabZ (MG068_06265).
4. But-2-enoyl-[acyl-carrier protein] <=> Butyryl-[acp]. Butyryl-[acp] + NAD+ <=> But-2-enoyl-[acyl-carrier protein] + NADH + H+ (R04429, EC 1.3.1.9). Catalysed by enoyl-[acyl-carrier protein] reductase / trans-2-enoyl-CoA reductase (NAD+): MG068_08665.
5. Butyryl-[acp] + Malonyl-[acyl-carrier protein] <=> 3-Oxohexanoyl-[acp]. Butyryl-[acp] + Malonyl-[acyl-carrier protein] <=> 3-Oxohexanoyl-[acp] + CO2 + Acyl-carrier protein (R04952, EC 2.3.1.179, 2.3.1.41). Catalysed by 3-oxoacyl-[acyl-carrier-protein] synthase I: MG068_02310, MG068_20280; 3-oxoacyl-[acyl-carrier-protein] synthase II: fabF, MG068_20265.
6. 3-Oxohexanoyl-[acp] <=> (3R)-3-Hydroxyhexanoyl-[acyl-carrier protein]. (3R)-3-Hydroxyhexanoyl-[acyl-carrier protein] + NADP+ <=> 3-Oxohexanoyl-[acp] + NADPH + H+ (R04953, EC 1.1.1.100). Catalysed by 3-oxoacyl-[acyl-carrier protein] reductase: MG068_04445, MG068_09665, MG068_10905, MG068_11380, MG068_15840, MG068_19880, MG068_20270.
7. (3R)-3-Hydroxyhexanoyl-[acyl-carrier protein] <=> trans-Hex-2-enoyl-[acp]. (3R)-3-Hydroxyhexanoyl-[acyl-carrier protein] <=> trans-Hex-2-enoyl-[acp] + H2O (R04954, EC 4.2.1.59). Catalysed by 3-hydroxyacyl-[acyl-carrier protein] dehydratase / trans-2-decenoyl-[acyl-carrier protein] isomerase: MG068_02315; 3-hydroxyacyl-[acyl-carrier-protein] dehydratase: fabZ.
8. trans-Hex-2-enoyl-[acp] <=> Hexanoyl-[acp]. Hexanoyl-[acp] + NAD+ <=> trans-Hex-2-enoyl-[acp] + NADH + H+ (R04955, EC 1.3.1.9). Catalysed by enoyl-[acyl-carrier protein] reductase / trans-2-enoyl-CoA reductase (NAD+): MG068_08665.
9. Hexanoyl-[acp] + Malonyl-[acyl-carrier protein] <=> 3-Oxooctanoyl-[acp]. Hexanoyl-[acp] + Malonyl-[acyl-carrier protein] <=> 3-Oxooctanoyl-[acp] + CO2 + Acyl-carrier protein (R04957, EC 2.3.1.179, 2.3.1.41). Catalysed by 3-oxoacyl-[acyl-carrier-protein] synthase I: MG068_02310, MG068_20280; 3-oxoacyl-[acyl-carrier-protein] synthase II: fabF, MG068_20265.
10. 3-Oxooctanoyl-[acp] <=> (3R)-3-Hydroxyoctanoyl-[acyl-carrier protein]. (3R)-3-Hydroxyoctanoyl-[acyl-carrier protein] + NADP+ <=> 3-Oxooctanoyl-[acp] + NADPH + H+ (R04536, EC 1.1.1.100). Catalysed by 3-oxoacyl-[acyl-carrier protein] reductase: MG068_04445, MG068_09665, MG068_10905, MG068_11380, MG068_15840, MG068_19880, MG068_20270.
11. (3R)-3-Hydroxyoctanoyl-[acyl-carrier protein] <=> trans-Oct-2-enoyl-[acp]. (3R)-3-Hydroxyoctanoyl-[acyl-carrier protein] <=> trans-Oct-2-enoyl-[acp] + H2O (R04537, EC 4.2.1.59). Catalysed by 3-hydroxyacyl-[acyl-carrier protein] dehydratase / trans-2-decenoyl-[acyl-carrier protein] isomerase: MG068_02315; 3-hydroxyacyl-[acyl-carrier-protein] dehydratase: fabZ.
12. trans-Oct-2-enoyl-[acp] <=> Octanoyl-[acp]. Octanoyl-[acp] + NAD+ <=> trans-Oct-2-enoyl-[acp] + NADH + H+ (R04958, EC 1.3.1.9). Catalysed by enoyl-[acyl-carrier protein] reductase / trans-2-enoyl-CoA reductase (NAD+): MG068_08665.
13. Octanoyl-[acp] + Malonyl-[acyl-carrier protein] <=> 3-Oxodecanoyl-[acp]. Octanoyl-[acp] + Malonyl-[acyl-carrier protein] <=> 3-Oxodecanoyl-[acp] + CO2 + Acyl-carrier protein (R04960, EC 2.3.1.179, 2.3.1.41). Catalysed by 3-oxoacyl-[acyl-carrier-protein] synthase I: MG068_02310, MG068_20280; 3-oxoacyl-[acyl-carrier-protein] synthase II: fabF, MG068_20265.
14. 3-Oxodecanoyl-[acp] <=> (3R)-3-Hydroxydecanoyl-[acyl-carrier protein]. (3R)-3-Hydroxydecanoyl-[acyl-carrier protein] + NADP+ <=> 3-Oxodecanoyl-[acp] + NADPH (R04534, EC 1.1.1.100). Catalysed by 3-oxoacyl-[acyl-carrier protein] reductase: MG068_04445, MG068_09665, MG068_10905, MG068_11380, MG068_15840, MG068_19880, MG068_20270.
15. (3R)-3-Hydroxydecanoyl-[acyl-carrier protein] <=> trans-Dec-2-enoyl-[acp]. (3R)-3-Hydroxydecanoyl-[acyl-carrier protein] <=> trans-Dec-2-enoyl-[acp] + H2O (R04535, EC 4.2.1.59). Catalysed by 3-hydroxyacyl-[acyl-carrier protein] dehydratase / trans-2-decenoyl-[acyl-carrier protein] isomerase: MG068_02315; 3-hydroxyacyl-[acyl-carrier-protein] dehydratase: fabZ.
16. trans-Dec-2-enoyl-[acp] <=> Decanoyl-[acp]. Decanoyl-[acp] + NAD+ <=> trans-Dec-2-enoyl-[acp] + NADH + H+ (R04961, EC 1.3.1.9). Catalysed by enoyl-[acyl-carrier protein] reductase / trans-2-enoyl-CoA reductase (NAD+): MG068_08665.
17. Decanoyl-[acp] + Malonyl-[acyl-carrier protein] <=> 3-Oxododecanoyl-[acp]. Decanoyl-[acp] + Malonyl-[acyl-carrier protein] <=> 3-Oxododecanoyl-[acp] + CO2 + Acyl-carrier protein (R04963, EC 2.3.1.179, 2.3.1.41). Catalysed by 3-oxoacyl-[acyl-carrier-protein] synthase I: MG068_02310, MG068_20280; 3-oxoacyl-[acyl-carrier-protein] synthase II: fabF, MG068_20265.
18. 3-Oxododecanoyl-[acp] <=> (3R)-3-Hydroxydodecanoyl-[acyl-carrier protein]. (3R)-3-Hydroxydodecanoyl-[acyl-carrier protein] + NADP+ <=> 3-Oxododecanoyl-[acp] + NADPH + H+ (R04964, EC 1.1.1.100). Catalysed by 3-oxoacyl-[acyl-carrier protein] reductase: MG068_04445, MG068_09665, MG068_10905, MG068_11380, MG068_15840, MG068_19880, MG068_20270.
19. (3R)-3-Hydroxydodecanoyl-[acyl-carrier protein] <=> trans-Dodec-2-enoyl-[acp]. (3R)-3-Hydroxydodecanoyl-[acyl-carrier protein] <=> trans-Dodec-2-enoyl-[acp] + H2O (R04965, EC 4.2.1.59). Catalysed by 3-hydroxyacyl-[acyl-carrier protein] dehydratase / trans-2-decenoyl-[acyl-carrier protein] isomerase: MG068_02315; 3-hydroxyacyl-[acyl-carrier-protein] dehydratase: fabZ.
20. trans-Dodec-2-enoyl-[acp] <=> Dodecanoyl-[acyl-carrier protein]. Dodecanoyl-[acyl-carrier protein] + NAD+ <=> trans-Dodec-2-enoyl-[acp] + NADH + H+ (R04724, EC 1.3.1.9). Catalysed by enoyl-[acyl-carrier protein] reductase / trans-2-enoyl-CoA reductase (NAD+): MG068_08665.
21. Dodecanoyl-[acyl-carrier protein] + Malonyl-[acyl-carrier protein] <=> 3-Oxotetradecanoyl-[acp]. Dodecanoyl-[acyl-carrier protein] + Malonyl-[acyl-carrier protein] <=> 3-Oxotetradecanoyl-[acp] + CO2 + Acyl-carrier protein (R04726, EC 2.3.1.179, 2.3.1.41). Catalysed by 3-oxoacyl-[acyl-carrier-protein] synthase I: MG068_02310, MG068_20280; 3-oxoacyl-[acyl-carrier-protein] synthase II: fabF, MG068_20265.
22. 3-Oxotetradecanoyl-[acp] <=> (3R)-3-Hydroxytetradecanoyl-[acyl-carrier protein]. (3R)-3-Hydroxytetradecanoyl-[acyl-carrier protein] + NADP+ <=> 3-Oxotetradecanoyl-[acp] + NADPH + H+ (R04566, EC 1.1.1.100). Catalysed by 3-oxoacyl-[acyl-carrier protein] reductase: MG068_04445, MG068_09665, MG068_10905, MG068_11380, MG068_15840, MG068_19880, MG068_20270.
23. (3R)-3-Hydroxytetradecanoyl-[acyl-carrier protein] <=> trans-Tetradec-2-enoyl-[acp]. (3R)-3-Hydroxytetradecanoyl-[acyl-carrier protein] <=> trans-Tetradec-2-enoyl-[acp] + H2O (R04568, EC 4.2.1.59). Catalysed by 3-hydroxyacyl-[acyl-carrier protein] dehydratase / trans-2-decenoyl-[acyl-carrier protein] isomerase: MG068_02315; 3-hydroxyacyl-[acyl-carrier-protein] dehydratase: fabZ.
24. trans-Tetradec-2-enoyl-[acp] <=> Tetradecanoyl-[acp]. Tetradecanoyl-[acp] + NAD+ <=> trans-Tetradec-2-enoyl-[acp] + NADH + H+ (R04966, EC 1.3.1.9). Catalysed by enoyl-[acyl-carrier protein] reductase / trans-2-enoyl-CoA reductase (NAD+): MG068_08665.
25. Tetradecanoyl-[acp] + Malonyl-[acyl-carrier protein] <=> 3-Oxohexadecanoyl-[acp]. Tetradecanoyl-[acp] + Malonyl-[acyl-carrier protein] <=> 3-Oxohexadecanoyl-[acp] + CO2 + Acyl-carrier protein (R04968, EC 2.3.1.179, 2.3.1.41). Catalysed by 3-oxoacyl-[acyl-carrier-protein] synthase I: MG068_02310, MG068_20280; 3-oxoacyl-[acyl-carrier-protein] synthase II: fabF, MG068_20265.
26. 3-Oxohexadecanoyl-[acp] <=> (3R)-3-Hydroxypalmitoyl-[acyl-carrier protein]. (3R)-3-Hydroxypalmitoyl-[acyl-carrier protein] + NADP+ <=> 3-Oxohexadecanoyl-[acp] + NADPH + H+ (R04543, EC 1.1.1.100). Catalysed by 3-oxoacyl-[acyl-carrier protein] reductase: MG068_04445, MG068_09665, MG068_10905, MG068_11380, MG068_15840, MG068_19880, MG068_20270.
27. (3R)-3-Hydroxypalmitoyl-[acyl-carrier protein] <=> trans-Hexadec-2-enoyl-[acp]. (3R)-3-Hydroxypalmitoyl-[acyl-carrier protein] <=> trans-Hexadec-2-enoyl-[acp] + H2O (R04544, EC 4.2.1.59). Catalysed by 3-hydroxyacyl-[acyl-carrier protein] dehydratase / trans-2-decenoyl-[acyl-carrier protein] isomerase: MG068_02315; 3-hydroxyacyl-[acyl-carrier-protein] dehydratase: fabZ.
28. trans-Hexadec-2-enoyl-[acp] <=> Hexadecanoyl-[acp]. Hexadecanoyl-[acp] + NAD+ <=> trans-Hexadec-2-enoyl-[acp] + NADH + H+ (R04969, EC 1.3.1.9). Catalysed by enoyl-[acyl-carrier protein] reductase / trans-2-enoyl-CoA reductase (NAD+): MG068_08665.

## beta-Oxidation (module M00087, complete in this genome)
1. Palmitoyl-CoA <=> trans-Hexadec-2-enoyl-CoA. Palmitoyl-CoA + FAD <=> trans-Hexadec-2-enoyl-CoA + FADH2 (R01279, EC 1.3.99.-). Catalysed by acyl-CoA dehydrogenase: MG068_15810.
2. trans-Hexadec-2-enoyl-CoA <=> (S)-3-Hydroxyhexadecanoyl-CoA. (S)-3-Hydroxyhexadecanoyl-CoA <=> trans-Hexadec-2-enoyl-CoA + H2O (R04738, EC 4.2.1.17). Catalysed by 3-hydroxyacyl-CoA dehydrogenase / enoyl-CoA hydratase / 3-hydroxybutyryl-CoA epimerase: MG068_15395.
3. (S)-3-Hydroxyhexadecanoyl-CoA <=> 3-Oxopalmitoyl-CoA. (S)-3-Hydroxyhexadecanoyl-CoA + NAD+ <=> 3-Oxopalmitoyl-CoA + NADH + H+ (R04737, EC 1.1.1.35). Catalysed by 3-hydroxyacyl-CoA dehydrogenase / enoyl-CoA hydratase / 3-hydroxybutyryl-CoA epimerase: MG068_15395; 3-hydroxyacyl-CoA dehydrogenase: MG068_08835.
4. 3-Oxopalmitoyl-CoA <=> Tetradecanoyl-CoA + Acetyl-CoA. Tetradecanoyl-CoA + Acetyl-CoA <=> CoA + 3-Oxopalmitoyl-CoA (R03991, EC 2.3.1.16). Catalysed by acetyl-CoA acyltransferase: MG068_08830.
5. Tetradecanoyl-CoA <=> trans-Tetradec-2-enoyl-CoA. Tetradecanoyl-CoA + FAD <=> trans-Tetradec-2-enoyl-CoA + FADH2 (R03990, EC 1.3.99.-). Catalysed by acyl-CoA dehydrogenase: MG068_15810.
6. trans-Tetradec-2-enoyl-CoA <=> (S)-3-Hydroxytetradecanoyl-CoA. (S)-3-Hydroxytetradecanoyl-CoA <=> trans-Tetradec-2-enoyl-CoA + H2O (R04740, EC 4.2.1.17). Catalysed by 3-hydroxyacyl-CoA dehydrogenase / enoyl-CoA hydratase / 3-hydroxybutyryl-CoA epimerase: MG068_15395.
7. (S)-3-Hydroxytetradecanoyl-CoA <=> 3-Oxotetradecanoyl-CoA. (S)-3-Hydroxytetradecanoyl-CoA + NAD+ <=> 3-Oxotetradecanoyl-CoA + NADH (R04739, EC 1.1.1.35). Catalysed by 3-hydroxyacyl-CoA dehydrogenase / enoyl-CoA hydratase / 3-hydroxybutyryl-CoA epimerase: MG068_15395; 3-hydroxyacyl-CoA dehydrogenase: MG068_08835.
8. 3-Oxotetradecanoyl-CoA <=> Lauroyl-CoA + Acetyl-CoA. Lauroyl-CoA + Acetyl-CoA <=> CoA + 3-Oxotetradecanoyl-CoA (R03858, EC 2.3.1.16). Catalysed by acetyl-CoA acyltransferase: MG068_08830.
9. Lauroyl-CoA <=> 2-trans-Dodecenoyl-CoA. Lauroyl-CoA + FAD <=> 2-trans-Dodecenoyl-CoA + FADH2 (R03857, EC 1.3.99.-). Catalysed by acyl-CoA dehydrogenase: MG068_15810.
10. 2-trans-Dodecenoyl-CoA <=> (S)-3-Hydroxydodecanoyl-CoA. (S)-3-Hydroxydodecanoyl-CoA <=> 2-trans-Dodecenoyl-CoA + H2O (R04170, EC 4.2.1.17). Catalysed by 3-hydroxyacyl-CoA dehydrogenase / enoyl-CoA hydratase / 3-hydroxybutyryl-CoA epimerase: MG068_15395.
11. (S)-3-Hydroxydodecanoyl-CoA <=> 3-Oxododecanoyl-CoA. (S)-3-Hydroxydodecanoyl-CoA + NAD+ <=> 3-Oxododecanoyl-CoA + NADH + H+ (R04741, EC 1.1.1.35). Catalysed by 3-hydroxyacyl-CoA dehydrogenase / enoyl-CoA hydratase / 3-hydroxybutyryl-CoA epimerase: MG068_15395; 3-hydroxyacyl-CoA dehydrogenase: MG068_08835.
12. 3-Oxododecanoyl-CoA <=> Decanoyl-CoA + Acetyl-CoA. Decanoyl-CoA + Acetyl-CoA <=> CoA + 3-Oxododecanoyl-CoA (R04742, EC 2.3.1.16). Catalysed by acetyl-CoA acyltransferase: MG068_08830.
13. Decanoyl-CoA <=> trans-Dec-2-enoyl-CoA. Decanoyl-CoA + FAD <=> trans-Dec-2-enoyl-CoA + FADH2 (R04754, EC 1.3.99.-). Catalysed by acyl-CoA dehydrogenase: MG068_15810.
14. trans-Dec-2-enoyl-CoA <=> (S)-Hydroxydecanoyl-CoA. (S)-Hydroxydecanoyl-CoA <=> trans-Dec-2-enoyl-CoA + H2O (R04744, EC 4.2.1.17). Catalysed by 3-hydroxyacyl-CoA dehydrogenase / enoyl-CoA hydratase / 3-hydroxybutyryl-CoA epimerase: MG068_15395.
15. (S)-Hydroxydecanoyl-CoA <=> 3-Oxodecanoyl-CoA. (S)-Hydroxydecanoyl-CoA + NAD+ <=> 3-Oxodecanoyl-CoA + NADH + H+ (R04743, EC 1.1.1.35). Catalysed by 3-hydroxyacyl-CoA dehydrogenase: MG068_08835.
16. 3-Oxodecanoyl-CoA <=> Octanoyl-CoA + Acetyl-CoA. Octanoyl-CoA + Acetyl-CoA <=> CoA + 3-Oxodecanoyl-CoA (R03778, EC 2.3.1.16). Catalysed by acetyl-CoA acyltransferase: MG068_08830.
17. Octanoyl-CoA <=> trans-Oct-2-enoyl-CoA. Octanoyl-CoA + FAD <=> trans-Oct-2-enoyl-CoA + FADH2 (R03777, EC 1.3.99.-). Catalysed by acyl-CoA dehydrogenase: MG068_15810.
18. trans-Oct-2-enoyl-CoA <=> (S)-3-Hydroxyoctanoyl-CoA. (S)-3-Hydroxyoctanoyl-CoA <=> trans-Oct-2-enoyl-CoA + H2O (R04746, EC 4.2.1.17). Catalysed by 3-hydroxyacyl-CoA dehydrogenase / enoyl-CoA hydratase / 3-hydroxybutyryl-CoA epimerase: MG068_15395.
19. (S)-3-Hydroxyoctanoyl-CoA <=> 3-Oxooctanoyl-CoA. (S)-3-Hydroxyoctanoyl-CoA + NAD+ <=> 3-Oxooctanoyl-CoA + NADH + H+ (R04745, EC 1.1.1.35). Catalysed by 3-hydroxyacyl-CoA dehydrogenase / enoyl-CoA hydratase / 3-hydroxybutyryl-CoA epimerase: MG068_15395; 3-hydroxyacyl-CoA dehydrogenase: MG068_08835.
20. 3-Oxooctanoyl-CoA <=> Hexanoyl-CoA + Acetyl-CoA. Hexanoyl-CoA + Acetyl-CoA <=> CoA + 3-Oxooctanoyl-CoA (R04747, EC 2.3.1.16). Catalysed by acetyl-CoA acyltransferase: MG068_08830.
21. Hexanoyl-CoA <=> trans-Hex-2-enoyl-CoA. Hexanoyl-CoA + FAD <=> trans-Hex-2-enoyl-CoA + FADH2 (R04751, EC 1.3.99.-). Catalysed by acyl-CoA dehydrogenase: MG068_15810.
22. trans-Hex-2-enoyl-CoA <=> (S)-Hydroxyhexanoyl-CoA. (S)-Hydroxyhexanoyl-CoA <=> trans-Hex-2-enoyl-CoA + H2O (R04749, EC 4.2.1.17). Catalysed by 3-hydroxyacyl-CoA dehydrogenase / enoyl-CoA hydratase / 3-hydroxybutyryl-CoA epimerase: MG068_15395.
23. (S)-Hydroxyhexanoyl-CoA <=> 3-Oxohexanoyl-CoA. (S)-Hydroxyhexanoyl-CoA + NAD+ <=> 3-Oxohexanoyl-CoA + NADH + H+ (R04748, EC 1.1.1.35). Catalysed by 3-hydroxyacyl-CoA dehydrogenase / enoyl-CoA hydratase / 3-hydroxybutyryl-CoA epimerase: MG068_15395; 3-hydroxyacyl-CoA dehydrogenase: MG068_08835.
24. 3-Oxohexanoyl-CoA <=> Butanoyl-CoA + Acetyl-CoA. Acetyl-CoA + Butanoyl-CoA <=> CoA + 3-Oxohexanoyl-CoA (R01177, EC 2.3.1.16, 2.3.1.9). Catalysed by acetyl-CoA C-acetyltransferase: MG068_00585, MG068_15260; acetyl-CoA acyltransferase: MG068_08830.
25. Butanoyl-CoA <=> Crotonoyl-CoA. Butanoyl-CoA + FAD <=> FADH2 + Crotonoyl-CoA (R01175, EC 1.3.99.-). Catalysed by acyl-CoA dehydrogenase: MG068_15810.
26. Crotonoyl-CoA <=> (S)-3-Hydroxybutanoyl-CoA. (S)-3-Hydroxybutanoyl-CoA <=> Crotonoyl-CoA + H2O (R03026, EC 4.2.1.150, 4.2.1.17). Catalysed by short-chain-enoyl-CoA hydratase: MG068_06610; 3-hydroxyacyl-CoA dehydrogenase / enoyl-CoA hydratase / 3-hydroxybutyryl-CoA epimerase: MG068_15395.
27. (S)-3-Hydroxybutanoyl-CoA <=> Acetoacetyl-CoA. (S)-3-Hydroxybutanoyl-CoA + NAD+ <=> Acetoacetyl-CoA + NADH + H+ (R01975, EC 1.1.1.35). Catalysed by 3-hydroxyacyl-CoA dehydrogenase / enoyl-CoA hydratase / 3-hydroxybutyryl-CoA epimerase: MG068_15395; 3-hydroxyacyl-CoA dehydrogenase: MG068_08835.
28. Acetoacetyl-CoA <=> Acetyl-CoA. 2 Acetyl-CoA <=> CoA + Acetoacetyl-CoA (R00238, EC 2.3.1.16, 2.3.1.9). Catalysed by acetyl-CoA C-acetyltransferase: MG068_00585, MG068_15260; acetyl-CoA acyltransferase: MG068_08830.

## Citrate cycle (TCA cycle, Krebs cycle) (module M00009, complete in this genome)
1. Acetyl-CoA + Oxaloacetate <=> Citrate. Citrate + CoA <=> Acetyl-CoA + H2O + Oxaloacetate (R00351, EC 2.3.3.1, 2.3.3.5). Catalysed by citrate synthase: MG068_16770; 2-methylcitrate synthase: MG068_15630.
2. Citrate <=> Isocitrate. Citrate <=> cis-Aconitate + H2O (R01325, EC 4.2.1.3). Catalysed by aconitate hydratase 2 / 2-methylisocitrate dehydratase: acnB (MG068_09810); aconitate hydratase A / 2-methylisocitrate dehydratase: acnA (MG068_09795). Then: Isocitrate <=> cis-Aconitate + H2O (R01900, EC 4.2.1.3). Catalysed by aconitate hydratase 2 / 2-methylisocitrate dehydratase: acnB; aconitate hydratase A / 2-methylisocitrate dehydratase: acnA. Alternatively: Citrate <=> Isocitrate (R01324, EC 4.2.1.3). Catalysed by aconitate hydratase 2 / 2-methylisocitrate dehydratase: acnB; aconitate hydratase A / 2-methylisocitrate dehydratase: acnA.
3. Isocitrate <=> 2-Oxoglutarate. Isocitrate + NADP+ <=> Oxalosuccinate + NADPH + H+ (R01899, EC 1.1.1.42). Catalysed by isocitrate dehydrogenase: MG068_19060. Then: Oxalosuccinate <=> 2-Oxoglutarate + CO2 (R00268, EC 1.1.1.42). Catalysed by isocitrate dehydrogenase: MG068_19060. Alternatively: Isocitrate + NADP+ <=> 2-Oxoglutarate + CO2 + NADPH + H+ (R00267, EC 1.1.1.42). Catalysed by isocitrate dehydrogenase: MG068_19060. Alternatively: Isocitrate + NAD+ <=> 2-Oxoglutarate + CO2 + NADH + H+ (R00709, EC 1.1.1.41). Catalysed by isocitrate dehydrogenase (NAD+): MG068_04145.
4. 2-Oxoglutarate + Enzyme N6-(lipoyl)lysine => [Dihydrolipoyllysine-residue succinyltransferase] S-succinyldihydrolipoyllysine. 2-Oxoglutarate + Thiamin diphosphate <=> 3-Carboxy-1-hydroxypropyl-ThPP + CO2 (R00621, EC 1.2.4.2). Catalysed by 2-oxoglutarate dehydrogenase E1 component: MG068_13620. Then: 3-Carboxy-1-hydroxypropyl-ThPP + Enzyme N6-(lipoyl)lysine <=> [Dihydrolipoyllysine-residue succinyltransferase] S-succinyldihydrolipoyllysine + Thiamin diphosphate (R03316, EC 1.2.4.2). Catalysed by 2-oxoglutarate dehydrogenase E1 component: MG068_13620. Alternatively: 2-Oxoglutarate + Enzyme N6-(lipoyl)lysine <=> [Dihydrolipoyllysine-residue succinyltransferase] S-succinyldihydrolipoyllysine + CO2 (R01700, EC 1.2.4.2). Catalysed by 2-oxoglutarate dehydrogenase E1 component: MG068_13620.
5. [Dihydrolipoyllysine-residue succinyltransferase] S-succinyldihydrolipoyllysine => Succinyl-CoA + Enzyme N6-(dihydrolipoyl)lysine. Succinyl-CoA + Enzyme N6-(dihydrolipoyl)lysine <=> CoA + [Dihydrolipoyllysine-residue succinyltransferase] S-succinyldihydrolipoyllysine (R02570, EC 2.3.1.61). Catalysed by 2-oxoglutarate dehydrogenase E2 component (dihydrolipoamide succinyltransferase): sucB (MG068_13625).
6. Enzyme N6-(dihydrolipoyl)lysine <=> Enzyme N6-(lipoyl)lysine. Enzyme N6-(dihydrolipoyl)lysine + NAD+ <=> Enzyme N6-(lipoyl)lysine + NADH + H+ (R07618, EC 1.8.1.4). Catalysed by dihydrolipoyl dehydrogenase: lpdA (MG068_13630), lpdA (MG068_18210).
7. Succinyl-CoA <=> Succinate. ATP + Succinate + CoA <=> ADP + Orthophosphate + Succinyl-CoA (R00405, EC 6.2.1.5). Catalysed by succinyl-CoA synthetase alpha subunit: MG068_16330; succinyl-CoA synthetase beta subunit: MG068_16335. Alternatively: Succinyl-CoA + Acetate <=> Acetyl-CoA + Succinate (R10343, EC 2.8.3.18). Catalysed by succinyl-CoA:acetate CoA-transferase: MG068_01780.
8. Succinate <=> Fumarate. Quinone + Succinate <=> Hydroquinone + Fumarate (R02164, EC 1.3.5.1). Catalysed by succinate dehydrogenase flavoprotein subunit: MG068_07865; succinate dehydrogenase iron-sulfur subunit: MG068_07870; succinate dehydrogenase cytochrome b subunit: sdhC (MG068_07855); succinate dehydrogenase membrane anchor subunit: sdhD (MG068_07860).
9. Fumarate <=> (S)-Malate. (S)-Malate <=> Fumarate + H2O (R01082, EC 4.2.1.2). Catalysed by fumarate hydratase, class I: MG068_13750; fumarate hydratase, class II: MG068_13595.
10. (S)-Malate <=> Oxaloacetate. (S)-Malate + NAD+ <=> Oxaloacetate + NADH + H+ (R00342, EC 1.1.1.37). Catalysed by malate dehydrogenase: MG068_03945. Alternatively: (S)-Malate + Quinone <=> Oxaloacetate + Hydroquinone (R00361, EC 1.1.5.4). Catalysed by malate dehydrogenase (quinone): mqo (MG068_05380).

## Tetrahydrofolate biosynthesis, GTP => THF (module M00126, complete in this genome)
1. GTP <=> Formamidopyrimidine nucleoside triphosphate. GTP + H2O <=> Formamidopyrimidine nucleoside triphosphate (R00428, EC 3.5.4.16). Catalysed by GTP cyclohydrolase IA: folE (MG068_20790).
2. Formamidopyrimidine nucleoside triphosphate <=> 2,5-Diaminopyrimidine nucleoside triphosphate. Formamidopyrimidine nucleoside triphosphate + H2O <=> 2,5-Diaminopyrimidine nucleoside triphosphate + Formate (R05046, EC 3.5.4.16). Catalysed by GTP cyclohydrolase IA: folE.
3. 2,5-Diaminopyrimidine nucleoside triphosphate <=> 2,5-Diamino-6-(5'-triphosphoryl-3',4'-trihydroxy-2'-oxopentyl)-amino-4-oxopyrimidine (R05048, EC 3.5.4.16). Catalysed by GTP cyclohydrolase IA: folE.
4. 2,5-Diamino-6-(5'-triphosphoryl-3',4'-trihydroxy-2'-oxopentyl)-amino-4-oxopyrimidine <=> 7,8-Dihydroneopterin 3'-triphosphate. 7,8-Dihydroneopterin 3'-triphosphate + H2O <=> 2,5-Diamino-6-(5'-triphosphoryl-3',4'-trihydroxy-2'-oxopentyl)-amino-4-oxopyrimidine (R04639, EC 3.5.4.16). Catalysed by GTP cyclohydrolase IA: folE.
5. 7,8-Dihydroneopterin 3'-triphosphate <=> Dihydroneopterin phosphate. Reaction R04638. No gene is listed for this step.
6. Dihydroneopterin phosphate <=> 7,8-Dihydroneopterin. Reaction R04621. No gene is listed for this step.
- Alternative to steps 5-6: 7,8-Dihydroneopterin 3'-triphosphate <=> 7,8-Dihydroneopterin. 7,8-Dihydroneopterin 3'-triphosphate + 3 H2O <=> 7,8-Dihydroneopterin + 3 Orthophosphate (R04620, EC 3.1.3.1). Catalysed by alkaline phosphatase: MG068_14935, MG068_18820; alkaline phosphatase D: MG068_07600, MG068_13645.
7. 7,8-Dihydroneopterin <=> 6-(Hydroxymethyl)-7,8-dihydropterin. 7,8-Dihydroneopterin <=> Glycolaldehyde + 6-(Hydroxymethyl)-7,8-dihydropterin (R03504, EC 4.1.2.25). Catalysed by 7,8-dihydroneopterin aldolase/epimerase/oxygenase: folB (MG068_01675).
8. 6-(Hydroxymethyl)-7,8-dihydropterin <=> 6-Hydroxymethyl-7,8-dihydropterin diphosphate. ATP + 6-(Hydroxymethyl)-7,8-dihydropterin <=> AMP + 6-Hydroxymethyl-7,8-dihydropterin diphosphate (R03503, EC 2.7.6.3). Catalysed by 2-amino-4-hydroxy-6-hydroxymethyldihydropteridine diphosphokinase: folK (MG068_07750), folK (MG068_17770).
9. From the product of step 7: 6-(Hydroxymethyl)-7,8-dihydropterin <=> Dihydropteroate. 6-(Hydroxymethyl)-7,8-dihydropterin + 4-Aminobenzoate <=> Dihydropteroate + H2O (R03066, EC 2.5.1.15). Catalysed by dihydropteroate synthase: folP (MG068_07470).
10. From the product of step 8: 6-Hydroxymethyl-7,8-dihydropterin diphosphate <=> Dihydropteroate. 6-Hydroxymethyl-7,8-dihydropterin diphosphate + 4-Aminobenzoate <=> Diphosphate + Dihydropteroate (R03067, EC 2.5.1.15). Catalysed by dihydropteroate synthase: folP.
11. Dihydropteroate <=> Dihydrofolate. ATP + Dihydropteroate + L-Glutamate <=> ADP + Orthophosphate + Dihydrofolate (R02237, EC 6.3.2.12, 6.3.2.17). Catalysed by dihydrofolate synthase / folylpolyglutamate synthase: MG068_04045.
12. Dihydrofolate <=> Tetrahydrofolate. Tetrahydrofolate + NAD+ <=> Dihydrofolate + NADH + H+ (R00936, EC 1.5.1.3). Catalysed by dihydrofolate reductase: MG068_03330. Alternatively: Tetrahydrofolate + NADP+ <=> Dihydrofolate + NADPH + H+ (R00939, EC 1.5.1.3). Catalysed by dihydrofolate reductase: MG068_03330.

## De novo purine biosynthesis, PRPP + glutamine => IMP (module M00048, complete in this genome)
1. 5-Phospho-alpha-D-ribose 1-diphosphate + L-Glutamine <=> 5-Phosphoribosylamine. 5-Phosphoribosylamine + Diphosphate + L-Glutamate <=> L-Glutamine + 5-Phospho-alpha-D-ribose 1-diphosphate + H2O (R01072, EC 2.4.2.14). Catalysed by amidophosphoribosyltransferase: MG068_04060.
2. 5-Phosphoribosylamine <=> 5'-Phosphoribosylglycinamide. ATP + 5-Phosphoribosylamine + Glycine <=> ADP + Orthophosphate + 5'-Phosphoribosylglycinamide (R04144, EC 6.3.4.13). Catalysed by phosphoribosylamine---glycine ligase: MG068_18940.
3. 5'-Phosphoribosylglycinamide <=> 5'-Phosphoribosyl-N-formylglycinamide. 10-Formyltetrahydrofolate + 5'-Phosphoribosylglycinamide <=> Tetrahydrofolate + 5'-Phosphoribosyl-N-formylglycinamide (R04325, EC 2.1.2.2). Catalysed by phosphoribosylglycinamide formyltransferase 1: MG068_04815. Alternatively: Formate + ATP + 5'-Phosphoribosylglycinamide <=> ADP + Orthophosphate + 5'-Phosphoribosyl-N-formylglycinamide (R06974, EC 6.3.1.21). Catalysed by phosphoribosylglycinamide formyltransferase 2: MG068_05505.
4. 5'-Phosphoribosyl-N-formylglycinamide <=> 2-(Formamido)-N1-(5'-phosphoribosyl)acetamidine. ATP + 5'-Phosphoribosyl-N-formylglycinamide + L-Glutamine + H2O <=> ADP + Orthophosphate + 2-(Formamido)-N1-(5'-phosphoribosyl)acetamidine + L-Glutamate (R04463, EC 6.3.5.3). Catalysed by phosphoribosylformylglycinamidine synthase: MG068_02740.
5. 2-(Formamido)-N1-(5'-phosphoribosyl)acetamidine <=> Aminoimidazole ribotide. ATP + 2-(Formamido)-N1-(5'-phosphoribosyl)acetamidine <=> ADP + Orthophosphate + Aminoimidazole ribotide (R04208, EC 6.3.3.1). Catalysed by phosphoribosylformylglycinamidine cyclo-ligase: MG068_04835.
6. Aminoimidazole ribotide <=> 5-Carboxyamino-1-(5-phospho-D-ribosyl)imidazole. ATP + Aminoimidazole ribotide + HCO3- <=> ADP + Orthophosphate + 5-Carboxyamino-1-(5-phospho-D-ribosyl)imidazole (R07404, EC 6.3.4.18). Catalysed by 5-(carboxyamino)imidazole ribonucleotide synthase: MG068_06905.
7. 5-Carboxyamino-1-(5-phospho-D-ribosyl)imidazole <=> 1-(5-Phospho-D-ribosyl)-5-amino-4-imidazolecarboxylate (R07405, EC 5.4.99.18). Catalysed by 5-(carboxyamino)imidazole ribonucleotide mutase: purE (MG068_06900).
8. 1-(5-Phospho-D-ribosyl)-5-amino-4-imidazolecarboxylate <=> 1-(5'-Phosphoribosyl)-5-amino-4-(N-succinocarboxamide)-imidazole. ATP + 1-(5-Phospho-D-ribosyl)-5-amino-4-imidazolecarboxylate + L-Aspartate <=> ADP + Orthophosphate + 1-(5'-Phosphoribosyl)-5-amino-4-(N-succinocarboxamide)-imidazole (R04591, EC 6.3.2.6). Catalysed by phosphoribosylaminoimidazole-succinocarboxamide synthase: MG068_19295.
9. 1-(5'-Phosphoribosyl)-5-amino-4-(N-succinocarboxamide)-imidazole <=> 1-(5'-Phosphoribosyl)-5-amino-4-imidazolecarboxamide. 1-(5'-Phosphoribosyl)-5-amino-4-(N-succinocarboxamide)-imidazole <=> Fumarate + 1-(5'-Phosphoribosyl)-5-amino-4-imidazolecarboxamide (R04559, EC 4.3.2.2). Catalysed by adenylosuccinate lyase: MG068_13600.
10. 1-(5'-Phosphoribosyl)-5-amino-4-imidazolecarboxamide <=> 1-(5'-Phosphoribosyl)-5-formamido-4-imidazolecarboxamide. 10-Formyltetrahydrofolate + 1-(5'-Phosphoribosyl)-5-amino-4-imidazolecarboxamide <=> Tetrahydrofolate + 1-(5'-Phosphoribosyl)-5-formamido-4-imidazolecarboxamide (R04560, EC 2.1.2.3). Catalysed by phosphoribosylaminoimidazolecarboxamide formyltransferase / IMP cyclohydrolase: MG068_18930.
11. 1-(5'-Phosphoribosyl)-5-formamido-4-imidazolecarboxamide <=> IMP. IMP + H2O <=> 1-(5'-Phosphoribosyl)-5-formamido-4-imidazolecarboxamide (R01127, EC 3.5.4.10). Catalysed by phosphoribosylaminoimidazolecarboxamide formyltransferase / IMP cyclohydrolase: MG068_18930.

## Pentose phosphate pathway (Pentose phosphate cycle) (module M00004, complete in this genome)
1. beta-D-Glucose 6-phosphate <=> D-Glucono-1,5-lactone 6-phosphate. beta-D-Glucose 6-phosphate + NADP+ <=> D-Glucono-1,5-lactone 6-phosphate + NADPH + H+ (R02736, EC 1.1.1.363, 1.1.1.49). Catalysed by glucose-6-phosphate 1-dehydrogenase: zwf (MG068_07835). Alternatively: beta-D-Glucose 6-phosphate + NAD+ <=> D-Glucono-1,5-lactone 6-phosphate + NADH + H+ (R10907, EC 1.1.1.363). Catalysed by glucose-6-phosphate 1-dehydrogenase: zwf.
2. D-Glucono-1,5-lactone 6-phosphate <=> 6-Phospho-D-gluconate. D-Glucono-1,5-lactone 6-phosphate + H2O <=> 6-Phospho-D-gluconate (R02035, EC 3.1.1.31). Catalysed by 6-phosphogluconolactonase: pgl (MG068_07825).
3. 6-Phospho-D-gluconate <=> D-Ribulose 5-phosphate. 6-Phospho-D-gluconate + NADP+ <=> D-Ribulose 5-phosphate + CO2 + NADPH + H+ (R01528, EC 1.1.1.44). Catalysed by 6-phosphogluconate dehydrogenase: gnd (MG068_17805). Alternatively: 6-Phospho-D-gluconate + NAD+ <=> D-Ribulose 5-phosphate + CO2 + NADH + H+ (R10221, EC 1.1.1.343). Catalysed by 6-phosphogluconate dehydrogenase: gnd.
4. D-Ribulose 5-phosphate <=> D-Xylulose 5-phosphate (R01529, EC 5.1.3.1). Catalysed by ribulose-phosphate 3-epimerase: MG068_19285.
5. From the product of step 3: D-Ribulose 5-phosphate <=> D-Ribose 5-phosphate. D-Ribose 5-phosphate <=> D-Ribulose 5-phosphate (R01056, EC 5.3.1.6). Catalysed by ribose 5-phosphate isomerase A: MG068_16945.
6. D-Ribose 5-phosphate + D-Xylulose 5-phosphate <=> Sedoheptulose 7-phosphate + D-Glyceraldehyde 3-phosphate. Sedoheptulose 7-phosphate + D-Glyceraldehyde 3-phosphate <=> D-Ribose 5-phosphate + D-Xylulose 5-phosphate (R01641, EC 2.2.1.1). Catalysed by transketolase: tkt (MG068_16650).
7. Sedoheptulose 7-phosphate + D-Glyceraldehyde 3-phosphate <=> D-Erythrose 4-phosphate + D-Fructose 6-phosphate (R08575, EC 2.2.1.2). Catalysed by transaldolase: MG068_03435.
8. D-Erythrose 4-phosphate + D-Xylulose 5-phosphate <=> D-Fructose 6-phosphate + D-Glyceraldehyde 3-phosphate. D-Fructose 6-phosphate + D-Glyceraldehyde 3-phosphate <=> D-Erythrose 4-phosphate + D-Xylulose 5-phosphate (R01067, EC 2.2.1.1). Catalysed by transketolase: tkt.
9. D-Fructose 6-phosphate <=> alpha-D-Glucose 6-phosphate. alpha-D-Glucose 6-phosphate <=> D-Fructose 6-phosphate (R13199, EC 5.3.1.9). Catalysed by glucose-6-phosphate isomerase: MG068_07775.
10. alpha-D-Glucose 6-phosphate <=> beta-D-Glucose 6-phosphate (R02739, EC 5.1.3.15, 5.3.1.9). Catalysed by glucose-6-phosphate 1-epimerase: MG068_20740; glucose-6-phosphate isomerase: MG068_07775.

## Valine/isoleucine biosynthesis, pyruvate => valine / 2-oxobutanoate => isoleucine (module M00019, complete in this genome)
1. Pyruvate <=> (S)-2-Acetolactate. (S)-2-Acetolactate + CO2 <=> 2 Pyruvate (R00226, EC 2.2.1.6). Catalysed by acetolactate synthase I/II/III large subunit: MG068_09745, MG068_17180; acetolactate synthase II small subunit: MG068_17185.
2. (S)-2-Acetolactate <=> 3-Hydroxy-3-methyl-2-oxobutanoic acid (R05071, EC 1.1.1.86). Catalysed by ketol-acid reductoisomerase: MG068_17175.
3. 3-Hydroxy-3-methyl-2-oxobutanoic acid => (R)-2,3-Dihydroxy-3-methylbutanoate. (R)-2,3-Dihydroxy-3-methylbutanoate + NADP+ <=> 3-Hydroxy-3-methyl-2-oxobutanoic acid + NADPH + H+ (R04440, EC 1.1.1.86). Catalysed by ketol-acid reductoisomerase: MG068_17175.
- Alternative to steps 2-3: (S)-2-Acetolactate => (R)-2,3-Dihydroxy-3-methylbutanoate. (R)-2,3-Dihydroxy-3-methylbutanoate + NADP+ <=> (S)-2-Acetolactate + NADPH + H+ (R04439, EC 1.1.1.86). Catalysed by ketol-acid reductoisomerase: MG068_17175.
4. (R)-2,3-Dihydroxy-3-methylbutanoate <=> 3-Methyl-2-oxobutanoic acid. (R)-2,3-Dihydroxy-3-methylbutanoate <=> 3-Methyl-2-oxobutanoic acid + H2O (R04441, EC 4.2.1.9). Catalysed by dihydroxy-acid dehydratase: MG068_19960.
